One subsystem of 1018_or_mb1_mdr_rdr_dp_mb2_lib_bz_fix (JorgeAEP/JorgeEspejel_MasterThesis), a genome-scale metabolic model of an organism or community that the file does not name: 4 reactions and 10 genes.
The model file names no subsystems; reactions are grouped by the subsystem or pathway that their identifiers have in BiGG, VMH, KEGG or MetaCyc, so a group may be only a fragment of its pathway.

- H2O + O2 + Phenethylamine → Hydrogen peroxide + Ammonium + Phenylacetaldehyde in the cytosol. Phenethylamine oxidase (EC 1.4.3.21, 1.4.3.22, 1.4.3.4, 1.4.3.6), no gene assigned. Rhea 25265, 25266; KEGG R02613; MetaNetX MNXR102461.
- Hydrogen + O2 + Phenylacetyl-CoA → 1,2-Dihydroxy-1,2-dihydrophenylacetyl-CoA in the cytosol. Phenylacetyl-CoA oxygenase/reductase, encoded by ALHEKM_00828 and ALHEKM_00832 and ALHEKM_02600 and ALHEKM_04583 and ALHEKM_04584. MetaNetX MNXR102613.
- FAD + H2O + D-phenylalanine → FADH2 + Ammonium + Phenylpyruvate in the cytosol. D Amino acid dehydrogenase  phe D, encoded by ALHEKM_03081 or ALHEKM_03099.
- O2 + Phenylpyruvate → 2-Hydroxyphenylacetate + CO2 in the cytosol. Phenylpyruvate:oxygen oxidoreductase (hydroxylating,decarboxylating) (EC 1.13.11.27), encoded by ALHEKM_01599 or ALHEKM_04267 or ALHEKM_06163. Rhea 31107, 31108; KEGG R01372; MetaNetX MNXR126511.

Subsystem: Phenylalanine metabolism